Phosphonate and phosphinate metabolism in Lactiplantibacillus plantarum
Subsystem of Lactobacillus plantarum strain Nizo1837 (Tjmoutinho/Lactobacillus), a genome-scale metabolic model of Lactiplantibacillus plantarum. It holds 3 reactions and 3 genes.
The model file names no subsystems; reactions are grouped by the subsystem or pathway that their identifiers have in BiGG, VMH, KEGG or MetaCyc, so a group may be only a fragment of its pathway.

reaction | equation | compartment | EC | gene rule | PMID
rxn02961_c: CTP:ethanolamine-phosphate cytidylyltransferase | CTP + Ciliatine <=> PPi + H+ + CMPciliatine | cytosol | 2.7.7.14 | 1590_._264_._peg_._1715 | -
rxn02900_c: (2-Aminoethyl)phosphonate:pyruvate aminotransferase | Pyruvate + Ciliatine <=> L-Alanine + Phosphonoacetaldehyde | cytosol | 2.6.1.37 | 1590_._264_._peg_._2419 | -
rxn00537_c: 2-Phosphonoacetaldehyde phosphonohydrolase | H2O + Phosphonoacetaldehyde => Phosphate + H+ + Acetaldehyde | cytosol | 3.11.1.1 | 1590_._264_._peg_._2420 | -

Genes: 1590_._264_._peg_._1715, 1590_._264_._peg_._2420, 1590_._264_._peg_._2419